Model Exported from COBRA Toolbox (emilpaulitz/PCM): MetaCyc:trans-zeatin biosynthesis
Organism: an organism or community that the file does not name
3 reactions and 2 genes.

1. 2-isopentenyl-diphosphate:AMP delta2-isopentenyltransferase (R04038), EC 2.5.1.27
   Adenosine 5-monophosphate + 2 H+, proton + Dimethylallyl_diphosphate -> Diphosphate, Pyrophosphate + N6-Prenyladenosine 5'-phosphate  (chloroplast)

2. dimethylallyl-diphosphate:ADP dimethylallyltransferase (R08052), EC 2.5.1.112
   Adenosine 5-diphosphate + 3 H+, proton + Dimethylallyl_diphosphate -> Diphosphate, Pyrophosphate + N6-Prenyladenosine 5'-diphosphate  (chloroplast)
   Genes: LOC103705113 or LOC103708034

3. dimethylallyl-diphosphate:ATP dimethylallyltransferase (R08051), EC 2.5.1.112
   Adenosine 5-triphosphate + 4 H+, proton + Dimethylallyl_diphosphate -> Diphosphate, Pyrophosphate + N6-Prenyladenosine 5'-triphosphate  (chloroplast)
   Genes: LOC103705113 or LOC103708034

Genes: LOC103705113, LOC103708034